One subsystem of SRR9274813.asm1 (Gibbons-Lab/2021_microbiome_course_data), a genome-scale metabolic model of an organism or community that the file does not name: 26 reactions and 27 genes.
The model file names no subsystems; reactions are grouped by the subsystem or pathway that their identifiers have in BiGG, VMH, KEGG or MetaCyc, so a group may be only a fragment of its pathway.

reaction | equation | compartment | EC | gene rule | PMID
6-phospho-beta-glucosidase | H2O + Salicin 6-phosphate <=> 2-(Hydroxymethyl)phenol + D-Glucose 6-phosphate | cytosol | 3.2.1.86 | k141_41_88 | -
Glucose-6-phosphate phosphatase | D-Glucose 6-phosphate + H2O => D-Glucose + Phosphate | cytosol | 3.1.3.58, 3.1.3.9 | k141_30_13 or k141_30_62 or k141_49_174 | -
GalMr_2 | Alpha D-glucose <=> D-Glucose | cytosol | - | - | -
Hexokinase (D-glucose:ATP) | ATP + D-Glucose => ADP + D-Glucose 6-phosphate + H+ | cytosol | 2.7.1.1, 2.7.1.2 | k141_30_62 or k141_39_115 or k141_6_47 | -
Glucose-6-phosphate isomerase | D-Glucose 6-phosphate <=> D-Fructose 6-phosphate | cytosol | 5.3.1.9 | k141_41_244 | -
Glucose 6 phosphate isomerase | Beta D glucose 6 phosphate <=> D-Fructose 6-phosphate | cytosol | 5.3.1.9 | k141_41_244 | -
Glucose-6-phosphateisomerase,glycosome | Alpha-D-glucose 6 phosphate <=> D-Fructose 6-phosphate | cytosol | - | k141_41_244 | -
Alcohol dehydrogenase (ethanol, NADP) | Ethanol + Nicotinamide adenine dinucleotide phosphate <=> Acetaldehyde + H+ + Nicotinamide adenine dinucleotide phosphate - reduced | cytosol | 1.1.1.1, 1.1.1.184, 1.1.1.2, 1.1.1.21, 1.1.1.71 | k141_38_18 or k141_49_114 | -
Enolase | D-Glycerate 2-phosphate <=> H2O + Phosphoenolpyruvate | cytosol | 4.2.1.11 | k141_21_171 | -
Pyruvate kinase | ADP + H+ + Phosphoenolpyruvate => ATP + Pyruvate | cytosol | 2.7.1.40 | k141_21_138 | -
L-lactate dehydrogenase | L-Lactate + Nicotinamide adenine dinucleotide <=> H+ + Nicotinamide adenine dinucleotide - reduced + Pyruvate | cytosol | 1.1.1.27 | k141_39_94 | -
Pyruvate dehydrogenase | Coenzyme A + Nicotinamide adenine dinucleotide + Pyruvate => Acetyl-CoA + CO2 + Nicotinamide adenine dinucleotide - reduced | cytosol | 1.2.1.51, 1.2.4.1, 1.8.1.4, 2.3.1.12 | k141_30_49 | -
Phosphoenolpyruvate synthase | ATP + H2O + Pyruvate => AMP + 2 H+ + Phosphoenolpyruvate + Phosphate | cytosol | 2.7.9.2 | k141_41_178 | -
Fructose-bisphosphate aldolase | D-Fructose 1,6-bisphosphate <=> Dihydroxyacetone phosphate + Glyceraldehyde 3-phosphate | cytosol | 4.1.2.13 | k141_41_71 | -
Triose-phosphate isomerase | Dihydroxyacetone phosphate <=> Glyceraldehyde 3-phosphate | cytosol | 5.3.1.1 | k141_14_58 or k141_14_59 | -
Glyceraldehyde-3-phosphate dehydrogenase | Glyceraldehyde 3-phosphate + Nicotinamide adenine dinucleotide + Phosphate <=> 3-Phospho-D-glyceroyl phosphate + H+ + Nicotinamide adenine dinucleotide - reduced | cytosol | 1.2.1.12, 1.2.1.59 | k141_39_131 | -
Glyceraldehyde-3-phosphate dehydrogenase (NAD(P)+) (phosphorylating) | 3-Phospho-D-glyceroyl phosphate + H+ + Nicotinamide adenine dinucleotide phosphate - reduced => Glyceraldehyde 3-phosphate + Nicotinamide adenine dinucleotide phosphate + Phosphate | cytosol | 1.2.1.13, 1.2.1.59 | k141_39_131 | -
Phosphoglycerate kinase | 3-Phospho-D-glycerate + ATP <=> 3-Phospho-D-glyceroyl phosphate + ADP | cytosol | 2.7.2.3 | k141_14_59 | -
Fructose-bisphosphatase | D-Fructose 1,6-bisphosphate + H2O => D-Fructose 6-phosphate + Phosphate | cytosol | 3.1.3.11 | k141_49_79 or k141_8_7 | -
Glucose-1-phosphatase | D-Glucose 1-phosphate + H2O => D-Glucose + Phosphate | cytosol | 3.1.3.10 | k141_30_13 or k141_8_7 | -
Glucose-1-phosphatase | D-Glucose 1-phosphate + H2O => D-Glucose + Phosphate | periplasm | 3.1.3.10 | k141_20_13 | -
Glycine-cleavage complex | Dihydrolipolprotein H2S2X + Nicotinamide adenine dinucleotide => H+ + Lipoylprotein S2X + Nicotinamide adenine dinucleotide - reduced | cytosol | 1.8.1.4 | k141_30_49 or k141_4_18 | -
Glucose-1-phosphate adenylyltransferase | ATP + D-Glucose 1-phosphate + H+ => ADPglucose + Diphosphate | cytosol | 2.7.7.27 | k141_21_98 | -
Phosphoglycerate mutase | D-Glycerate 2-phosphate <=> 3-Phospho-D-glycerate | cytosol | 5.4.2.1, 5.4.2.11, 5.4.2.12 | k141_21_117 or k141_50_9 | -
1,4-alpha-glucan branching enzyme (glycogen -> bglycogen) | Glycogen C6H10O5 => Branching glycogen | cytosol | 2.4.1.18 | k141_21_149 | -
Glycogen debranching enzyme (bglycogen -> glycogen) | Branching glycogen => Glycogen C6H10O5 | cytosol | 2.4.1.18 | k141_21_133 | -

Subsystem: Glycolysis / Gluconeogenesis